aerobic respiration III (alternative oxidase pathway) in an organism or community that the file does not name
Subsystem of filtered-Reactions.tbl (DriesClose/Validation-PaRMMoSaHN), a genome-scale metabolic model of an organism or community that the file does not name. It holds 13 reactions and 4 genes.

- H+ + NADH + Menaquinone 7 → NAD + mql7 in the cytosol. quinone reductase (EC 7.1.1.2, 1.6.5.3), encoded by KDHFCO_00385 or KDHFCO_01890.
- H+ + NADH + Q → NAD + QH2 in the cytosol. NADH:ubiquinone oxidoreductase (EC 7.1.1.2, 1.6.5.3), encoded by KDHFCO_01890 or KDHFCO_09010 or KDHFCO_09015.
- 5 H+ [cytosol] + NADH [cytosol] + Ubiquinone-8 [cytosol] ⇌ NAD [cytosol] + 4 H+ [extracellular space] + Ubiquinol-8 [cytosol]. NADH dehydrogenase (ubiquinone-8 & 3 protons) (periplasm) (EC 7.1.1.2, 1.6.5.3), encoded by KDHFCO_01890.
- H+ + NADH + Ubiquinone-8 → NAD + Ubiquinol-8 in the cytosol. dihydronicotinamide adenine dinucleotide-coenzyme Q reductase (EC 7.1.1.2, 1.6.5.3), encoded by KDHFCO_01890.
- H+ + NADH + Ubiquinone-6 → NAD + Ubiquinol-6 in the cytosol. Complex I dehydrogenase (EC 7.1.1.2, 1.6.5.3), encoded by KDHFCO_01890.
- 5 H+ [cytosol] + NADH [cytosol] + Menaquinone 7 [cytosol] → NAD [cytosol] + 4 H+ [extracellular space] + mql7 [cytosol]. NADH dehydrogenase (menaquinone-7 & 4 protons) (EC 7.1.1.2, 1.6.5.3), encoded by KDHFCO_01890.
- 5 H+ [cytosol] + NADH [cytosol] + methylmenaquinone 7 [cytosol] ⇌ NAD [cytosol] + 4 H+ [extracellular space] + methymenaquinol 7 [cytosol]. NADH dehydrogenase (methylmenaquinone-7 & 4 protons) (EC 7.1.1.2, 1.6.5.3), encoded by KDHFCO_01890.
- H+ + NADH + Menaquinone 8 → NAD + Menaquinol 8 in the cytosol. NADH dehydrogenase (menaquinone-8 & 0 protons) (EC 7.1.1.2, 1.6.5.3), encoded by KDHFCO_01890.
- NAD [cytosol] + 3 H+ [extracellular space] + Menaquinol 8 [cytosol] → 4 H+ [cytosol] + NADH [cytosol] + Menaquinone 8 [cytosol]. NADH dehydrogenase (menaquinone-8 & 3 protons) (periplasm) (EC 7.1.1.2, 1.6.5.3), encoded by KDHFCO_01890.
- 3 H+ [cytosol] + NADH [cytosol] + Menaquinone 8 [cytosol] → NAD [cytosol] + 2 H+ [extracellular space] + Menaquinol 8 [cytosol]. NADH dehydrogenase (menaquinone-8 & 2 protons) (EC 7.1.1.2, 1.6.5.3), encoded by KDHFCO_01890.
- NAD [cytosol] + 3 H+ [extracellular space] + 2-Demethylmenaquinol 8 [cytosol] → 4 H+ [cytosol] + NADH [cytosol] + 2-Demethylmenaquinone 8 [cytosol]. NADH dehydrogenase (demethylmenaquinone-8 & 3 protons) (periplasm) (EC 7.1.1.2, 1.6.5.3), encoded by KDHFCO_01890.
- H+ + NADH + 2-Demethylmenaquinone 8 → NAD + 2-Demethylmenaquinol 8 in the cytosol. quinone reductase (EC 7.1.1.2, 1.6.5.3), encoded by KDHFCO_00385 or KDHFCO_01890.
- 3.8 H+ [cytosol] + NADH [cytosol] + 2-Demethylmenaquinone 8 [cytosol] → NAD [cytosol] + 2.8 H+ [extracellular space] + 2-Demethylmenaquinol 8 [cytosol]. NADH dehydrogenase (demethylmenaquinone-8 & 2.8 protons) (EC 7.1.1.2, 1.6.5.3), encoded by KDHFCO_01890.

Genes: KDHFCO_00385, KDHFCO_01890, KDHFCO_09010, KDHFCO_09015